Threonine and Lysine Metabolism in Bacteroides propionicifaciens DSM 19291 JCM 14649
Subsystem of EMBL GEMs Bacteroides propionicifaciens DSM 19291 JCM 14649, a genome-scale metabolic model of Bacteroides propionicifaciens DSM 19291 JCM 14649. It holds 13 reactions and 13 genes.
The model file names no subsystems; reactions are grouped by the subsystem or pathway that their identifiers have in BiGG, VMH, KEGG or MetaCyc, so a group may be only a fragment of its pathway.

1. Aspartate kinase, EC 2.7.2.4
   L-Aspartate + ATP ⇌ 4-Phospho-L-aspartate + ADP  (cytosol)
   Genes: WP_018109444.1 or WP_018110088.1 or WP_025069392.1

2. Aspartate-semialdehyde dehydrogenase, EC 1.2.1.11
   L-Aspartate 4-semialdehyde + NADP+ + Phosphate ⇌ 4-Phospho-L-aspartate + H+ + NADPH  (cytosol)
   Genes: WP_018109595.1

3. L-allo-threonine dehydrogenase, EC 1.1.1.381
   L-Allo-threonine + NADP+ ⇌ L-2-Amino-3-oxobutanoate + H+ + NADPH  (cytosol)
   Genes: WP_018109011.1

4. Homoserine dehydrogenase (NADPH), EC 1.1.1.3
   L-Homoserine + NADP+ ⇌ L-Aspartate 4-semialdehyde + H+ + NADPH  (cytosol)
   Genes: WP_018109444.1 or WP_018110088.1

5. Dihydrodipicolinate synthase
   L-Aspartate 4-semialdehyde + Pyruvate → 2,3-Dihydrodipicolinate + H+ + 2 H2O  (cytosol)
   Genes: WP_025069626.1

6. Dihydrodipicolinate reductase (NADPH), EC 1.3.1.26
   2,3-Dihydrodipicolinate + H+ + NADPH → NADP+ + 2,3,4,5-Tetrahydrodipicolinate  (cytosol)
   Genes: WP_025069328.1

7. Tetrahydrodipicolinate succinylase, EC 2.3.1.117
   H2O + Succinyl-CoA + 2,3,4,5-Tetrahydrodipicolinate → CoA + N-Succinyl-2-L-amino-6-oxoheptanedioate  (cytosol)

8. Succinyldiaminopimelate transaminase, EC 2.6.1.17
   2-Oxoglutarate + N-Succinyl-LL-2,6-diaminoheptanedioate ⇌ L-Glutamate + N-Succinyl-2-L-amino-6-oxoheptanedioate  (cytosol)
   Genes: WP_018108342.1 or WP_018109755.1

9. Homoserine kinase, EC 2.7.1.39
   ATP + L-Homoserine → ADP + H+ + O-Phospho-L-homoserine  (cytosol)

10. Threonine synthase, EC 4.2.3.1
   H2O + O-Phospho-L-homoserine → Phosphate + L-Threonine  (cytosol)
   Genes: WP_018110086.1

11. Succinyl-diaminopimelate desuccinylase, EC 3.5.1.18
   H2O + N-Succinyl-LL-2,6-diaminoheptanedioate → LL-2,6-Diaminoheptanedioate + Succinate  (cytosol)
   Genes: WP_018109184.1 or WP_018109934.1

12. Diaminopimelate epimerase, EC 5.1.1.7
   LL-2,6-Diaminoheptanedioate ⇌ Meso-2,6-Diaminoheptanedioate  (cytosol)

13. Diaminopimelate decarboxylase, EC 4.1.1.20
   Meso-2,6-Diaminoheptanedioate + H+ → CO2 + L-Lysine  (cytosol)
   Genes: WP_018108405.1

Genes: WP_018109595.1, WP_018109444.1, WP_018110088.1, WP_025069392.1, WP_018109011.1, WP_018108405.1, WP_025069328.1, WP_025069626.1, WP_018109184.1, WP_018109934.1, WP_018108342.1, WP_018109755.1, WP_018110086.1